A KEGG organism pathway
Organism: Flavobacterium psychrophilum V3-5 (Prokaryotes > Bacteria > Bacteroidota > Flavobacterium)
Projected from a reference pathway through KEGG orthologs, so not all of it need apply to this organism.

## Reaction sequence 1
Step 1: L-Methionine => S-Adenosyl-L-methionine. Orthophosphate + Diphosphate + S-Adenosyl-L-methionine <=> ATP + L-Methionine + H2O (R00177, EC 2.5.1.6). Catalysed by S-adenosylmethionine synthetase: IA03_01255.
Step 2: S-Adenosyl-L-methionine => S-Adenosyl-L-homocysteine. S-Adenosyl-L-methionine + DNA cytosine <=> S-Adenosyl-L-homocysteine + 5-Methylcytosine in DNA (R04858, EC 2.1.1.37). Catalysed by DNA (cytosine-5)-methyltransferase 1: IA03_03690, IA03_04005, IA03_10595, IA03_11250.
Step 3: S-Adenosyl-L-homocysteine => L-Homocysteine. S-Adenosyl-L-homocysteine + H2O <=> Adenosine + L-Homocysteine (R00192, EC 3.13.2.1). Catalysed by adenosylhomocysteinase: IA03_00845.
Step 4: L-Serine + L-Homocysteine => L-Cystathionine. L-Serine + L-Homocysteine <=> L-Cystathionine + H2O (R01290, EC 4.2.1.22). Catalysed by cystathionine beta-synthase: IA03_04080, IA03_05710.

## Reaction sequence 2 (genes listed for only part of it)
Step 1: Tetrahydrofolate <=> 5,10-Methylenetetrahydrofolate. 5,10-Methylenetetrahydrofolate + Glycine + H2O <=> Tetrahydrofolate + L-Serine (R00945, EC 2.1.2.1). Catalysed by glycine hydroxymethyltransferase: glyA (IA03_03405).
Step 2: 5,10-Methylenetetrahydrofolate <=> 5,10-Methenyltetrahydrofolate. 5,10-Methylenetetrahydrofolate + NADP+ <=> 5,10-Methenyltetrahydrofolate + NADPH (R01220, EC 1.5.1.5). Catalysed by methylenetetrahydrofolate dehydrogenase (NADP+) / methenyltetrahydrofolate cyclohydrolase: IA03_07095.
Step 3: 5,10-Methenyltetrahydrofolate <=> 10-Formyltetrahydrofolate. 5,10-Methenyltetrahydrofolate + H2O <=> 10-Formyltetrahydrofolate + H+ (R01655, EC 3.5.4.9). Catalysed by methylenetetrahydrofolate dehydrogenase (NADP+) / methenyltetrahydrofolate cyclohydrolase: IA03_07095.
Step 4: 10-Formyltetrahydrofolate <=> Tetrahydrofolate. Reaction R00943. No gene is listed for this step.

## Further reactions
- L-Cystathionine => L-Cysteine. L-Cystathionine + H2O <=> L-Cysteine + Ammonia + 2-Oxobutanoate (R01001, EC 4.4.1.1). Catalysed by cystathionine gamma-lyase: IA03_01720.
- Tetrahydrofolate <=> 5,10-Methylenetetrahydrofolate. [Protein]-S8-aminomethyldihydrolipoyllysine + Tetrahydrofolate <=> Dihydrolipoylprotein + 5,10-Methylenetetrahydrofolate + Ammonia (R04125, EC 2.1.2.10). Catalysed by glycine cleavage system T protein (aminomethyltransferase): IA03_03890.
- 5,10-Methylenetetrahydrofolate <=> Dihydrofolate. dUMP + 5,10-Methylenetetrahydrofolate <=> Dihydrofolate + dTMP (R02101, EC 2.1.1.45). Catalysed by thymidylate synthase: IA03_01605.
- Dihydrofolate <=> Tetrahydrofolate. Tetrahydrofolate + NAD+ <=> Dihydrofolate + NADH + H+ (R00936, EC 1.5.1.3). Catalysed by dihydrofolate reductase: IA03_01580.
- Dihydrofolate <=> Tetrahydrofolate. Tetrahydrofolate + NADP+ <=> Dihydrofolate + NADPH + H+ (R00939, EC 1.5.1.3). Catalysed by dihydrofolate reductase: IA03_01580.
- 5,10-Methenyltetrahydrofolate => Folinic acid. Folinic acid <=> 5,10-Methenyltetrahydrofolate + H2O (R02300, EC 2.1.2.10). Catalysed by glycine cleavage system T protein (aminomethyltransferase): IA03_03890.
- Folinic acid => 5,10-Methenyltetrahydrofolate. ATP + Folinic acid + H+ <=> ADP + Orthophosphate + 5,10-Methenyltetrahydrofolate (R02301, EC 6.3.3.2). Catalysed by 5-formyltetrahydrofolate cyclo-ligase: IA03_01005.
- 5,10-Methenyltetrahydrofolate => Tetrahydrofolate. 5'-Phosphoribosylglycinamide + 5,10-Methenyltetrahydrofolate + H2O <=> 5'-Phosphoribosyl-N-formylglycinamide + Tetrahydrofolate (R04326, EC 2.1.2.2). Catalysed by phosphoribosylglycinamide formyltransferase 1: IA03_00895.
- 10-Formyltetrahydrofolate <=> Tetrahydrofolate. 10-Formyltetrahydrofolate + 5'-Phosphoribosylglycinamide <=> Tetrahydrofolate + 5'-Phosphoribosyl-N-formylglycinamide (R04325, EC 2.1.2.2). Catalysed by phosphoribosylglycinamide formyltransferase 1: IA03_00895.
- 10-Formyltetrahydrofolate <=> Tetrahydrofolate. 10-Formyltetrahydrofolate + 1-(5'-Phosphoribosyl)-5-amino-4-imidazolecarboxamide <=> Tetrahydrofolate + 1-(5'-Phosphoribosyl)-5-formamido-4-imidazolecarboxamide (R04560, EC 2.1.2.3). Catalysed by phosphoribosylaminoimidazolecarboxamide formyltransferase / IMP cyclohydrolase: IA03_11985.
- Folate => Tetrahydrofolate. Tetrahydrofolate + 2 NAD+ <=> Folate + 2 NADH + 2 H+ (R00937, EC 1.5.1.3). Catalysed by dihydrofolate reductase: IA03_01580.
- Folate => Tetrahydrofolate. Tetrahydrofolate + 2 NADP+ <=> Folate + 2 NADPH + 2 H+ (R00940, EC 1.5.1.3). Catalysed by dihydrofolate reductase: IA03_01580.
- Folate <=> Dihydrofolate. Dihydrofolate + NAD+ <=> Folate + NADH + H+ (R02235, EC 1.5.1.3). Catalysed by dihydrofolate reductase: IA03_01580.
- Folate <=> Dihydrofolate. Dihydrofolate + NADP+ <=> Folate + NADPH + H+ (R02236, EC 1.5.1.3). Catalysed by dihydrofolate reductase: IA03_01580.

## Other genes on the map
- IA03_06600: glycine dehydrogenase [K00281; EC 1.4.4.2]
- IA03_03535: hypothetical protein [K00382; EC 1.8.1.4]
- IA03_08415: dihydrolipoamide dehydrogenase [K00382; EC 1.8.1.4]
- IA03_10455: glycine cleavage system protein H [K02437]

The pathway described above: One carbon pool by folate - Flavobacterium psychrophilum V3-5
KEGG pathway fpv00670
Class: Metabolism > Metabolism of cofactors and vitamins

## Modules complete in this genome
- Methionine degradation (M00035)
- Cysteine biosynthesis, homocysteine + serine => cysteine (M00338)
- Glycine cleavage system (M00621)
